De Novo Triacylglycerol Biosynthesis TG(i-21:0/i-18:0/18:0) (PW166566)

Organism: Bos taurus
Category: Metabolic
Propagated by homology from PW042315

Description:
A triglyceride (TG, triacylglycerol, TAG, or triacylglyceride) is an ester derived from glycerol and three fatty acids. Triglycerides are the main constituents of body fat in humans and other animals, as well as vegetable fat. They are also present in the blood to enable the bidirectional transference of adipose fat and blood glucose from the liver, and are a major component of human skin oils. (Wikipedia) De novo biosynthesis of triglycerides is also known as the phosphatidic acid pathway, and it is mainly associated with the liver and adipose tissue. All membrane-localized enzymes are coloured dark green in the image. First, dihydroxyacetone phosphate (or glycerone phosphate) from glycolysis is used by the cytosolic enzyme glycerol-3-phosphate dehydrogenase [NAD(+)] to synthesize sn-glycerol 3-phosphate. Second, the mitochondrial outer membrane enzyme glycerol-3-phosphate acyltransferase esterifies an acyl-group to the sn-1 position of sn-glycerol 3-phosphate to form 1-acyl-sn-glycerol 3-phosphate (lysophosphatidic acid or LPA). The next three steps are localized to the endoplasmic reticulum membrane. The enzyme 1-acyl-sn-glycerol-3-phosphate acyltransferase converts LPA into phosphatidic acid (1,2-diacyl-sn-glycerol 3-phosphate) by esterifying an acyl-group to the sn-2 position of the glycerol backbone. Next, magnesium-dependent phosphatidate phosphatase catalyzes the conversion of phosphatidic acid into diacylglycerol. Last, the enzyme diacylglycerol O-acyltransferase synthesizes triacylglycerol from diacylglycerol and a fatty acyl-CoA.

Proteins:
Glycerol-3-phosphate dehydrogenase [NAD(+)], cytoplasmic (GPD1, Q5EA88)

Metabolites:
Coenzyme A; DG(i-21:0/i-18:0/0:0); Dihydroxyacetone phosphate; Glycerol 3-phosphate; Hydrogen Ion; Isoheneicosanoyl-CoA; Isooctadecanoyl-CoA; LysoPA(i-21:0/0:0); NAD; NADH; PA(i-21:0/i-18:0); Phosphate; Stearoyl-CoA; TG(i-21:0/i-18:0/18:0); Water

Reactions among these elements:
1. Dihydroxyacetone phosphate + NADH => Glycerol 3-phosphate + NAD; catalysed by Glycerol-3-phosphate dehydrogenase [NAD(+)], cytoplasmic (GPD1)
2. Isoheneicosanoyl-CoA + Glycerol 3-phosphate => Coenzyme A + LysoPA(i-21:0/0:0); catalysed by Glycerol-3-phosphate acyltransferase (GNPAT)
3. LysoPA(i-21:0/0:0) + Isooctadecanoyl-CoA => Coenzyme A + PA(i-21:0/i-18:0); catalysed by 1-Acyl-sn-glycerol-3-phosphate acyltransferase (AGPAT1)
4. PA(i-21:0/i-18:0) + Water => DG(i-21:0/i-18:0/0:0) + Phosphate; catalysed by Phosphatidate phosphatase
5. DG(i-21:0/i-18:0/0:0) + Stearoyl-CoA => TG(i-21:0/i-18:0/18:0) + Coenzyme A; catalysed by Diacylglycerol O-acyltransferase